One subsystem of ecModel_batch (SysBioChalmers/EnzymeConstrained_humanModels), a genome-scale metabolic model of Homo sapiens: 11 reactions and 7 genes.

reaction | equation | compartment | EC | gene rule | PMID
(arm) | farnesyl-PP + 7 isopentenyl-pPP => pmet_HMR_6901 | cytosol | - | PDSS1 or PDSS2 | -
(No1) | pmet_HMR_6901 [cytosol] + 2.4155e-05 prot_Q5T2R2 [extracellular] => all-trans-decaprenyl-diphosphate [cytosol] + 7 PPi [cytosol] | several | - | PDSS1 | -
(No2) | pmet_HMR_6901 [cytosol] + 2.4155e-05 prot_Q86YH6 [extracellular] => all-trans-decaprenyl-diphosphate [cytosol] + 7 PPi [cytosol] | several | - | PDSS2 | -
(No1) | 4-hydroxybenzoate [mitochondria] + all-trans-decaprenyl-diphosphate [mitochondria] + 0.036619 prot_Q96H96 [extracellular] => 3-decaprenyl-4-hydroxybenzoate [mitochondria] + PPi [mitochondria] | several | - | COQ2 | -
(No1) | 3-decaprenyl-4-hydroxybenzoate [mitochondria] + H+ [mitochondria] + NADPH [mitochondria] + O2 [mitochondria] + 1.177e-05 prot_Q9Y2Z9 [extracellular] => 3,4-dihydroxy-5-all-trans-decaprenylbenzoate [mitochondria] + H2O [mitochondria] + NADP+ [mitochondria] | several | - | COQ6 | -
(No1) | 3,4-dihydroxy-5-all-trans-decaprenylbenzoate [mitochondria] + SAM [mitochondria] + 3.1566e-06 prot_Q9NZJ6 [extracellular] => 3-methoxy-4-hydroxy-5-all-trans-decaprenylbenzoate [mitochondria] + H+ [mitochondria] + SAH [mitochondria] | several | - | COQ3 | -
HMR_6906 | 3-methoxy-4-hydroxy-5-all-trans-decaprenylbenzoate + H+ => 2-methoxy-6-(all-trans-decaprenyl)phenol + CO2 | mitochondria | 4.1.1.- | - | -
(No1) | 2-methoxy-6-(all-trans-decaprenyl)phenol [mitochondria] + H+ [mitochondria] + NADPH [mitochondria] + O2 [mitochondria] + 1.177e-05 prot_Q9Y2Z9 [extracellular] => 2-methoxy-6-all trans-decaprenyl-2-methoxy-1,4-benzoquinol [mitochondria] + H2O [mitochondria] + NADP+ [mitochondria] | several | - | COQ6 | -
(No1) | 2-methoxy-6-all trans-decaprenyl-2-methoxy-1,4-benzoquinol [mitochondria] + SAM [mitochondria] + 3.1566e-06 prot_Q5HYK3 [extracellular] => 6-methoxy-3-methyl-2-all-trans-decaprenyl-1,4-benzoquinol [mitochondria] + H+ [mitochondria] + SAH [mitochondria] | several | - | COQ5 | -
(No1) | 6-methoxy-3-methyl-2-all-trans-decaprenyl-1,4-benzoquinol [mitochondria] + H+ [mitochondria] + NADPH [mitochondria] + O2 [mitochondria] + 1.177e-05 prot_Q99807 [extracellular] => 3-demethylubiquinol-10 [mitochondria] + H2O [mitochondria] + NADP+ [mitochondria] | several | - | COQ7 | -
(No1) | 3-demethylubiquinol-10 [mitochondria] + SAM [mitochondria] + 3.1566e-06 prot_Q9NZJ6 [extracellular] => H+ [mitochondria] + SAH [mitochondria] + ubiquinol [mitochondria] | several | - | COQ3 | -

Genes: PDSS1, PDSS2, COQ2, COQ6, COQ3, COQ5, COQ7

Subsystem: Terpenoid backbone biosynthesis